agita_genomic (mishakula-group/Dechloromonas_agitata_GSM): toluene degradation to benzoate
Organism: an organism or community that the file does not name
8 reactions and 3 genes.

1. 4-hydroxybenzaldehyde:NAD+ oxidoreductase (VNDH_2), EC 1.2.1.28
   H2O-c0 + NAD-c0 + p-Hydroxybenzaldehyde-c0 ⇌ 2 H+-c0 + NADH-c0 + 4-Hydroxybenzoate-c0  (cytosol)
   Genes: NZ_KI912532_1_1338042_1336603 or NZ_KI912532_1_1972421_1970919

2. Benzaldehyde:NAD+ oxidoreductase (BZDH), EC 1.2.1.29
   H2O-c0 + NAD-c0 + Benzaldehyde-c0 ⇌ 2 H+-c0 + NADH-c0 + Benzoate-c0  (cytosol)
   Genes: NZ_KI912532_1_1338042_1336603 or NZ_KI912532_1_1972421_1970919

3. Phenylethylalcohol:NAD+ oxidoreductase (ALCD25xi), EC 1.1.1.1
   NAD-c0 + 2-phenylethanol-c0 ⇌ H+-c0 + NADH-c0 + alpha-Tolualdehyde-c0  (cytosol)
   Genes: NZ_KI912532_1_1578478_1579611

4. 4-Hydroxyphenylethanol:NAD+ oxidoreductase (rxn02996_c0), EC 1.1.1.1
   NAD-c0 + Tyrosol ⇌ H+-c0 + NADH-c0 + 4-Hydroxyphenylacetaldehyde-c0  (cytosol)
   Genes: NZ_KI912532_1_1578478_1579611

5. p-Methylbenzaldehyde:NADP+ oxidoreductase (rxn03601_c0), EC 1.2.1.28
   H2O-c0 + NADP-c0 + p-Tolualdehyde-c0 ⇌ 2 H+-c0 + NADPH-c0 + Toluate-c0  (cytosol)
   Genes: NZ_KI912532_1_1338042_1336603

6. rxn03934 (rxn03934_c0), EC 1.2.1.28
   H2O-c0 + NADP-c0 + o-Tolualdehyde ⇌ 2 H+-c0 + NADPH-c0 + o-Toluate  (cytosol)
   Genes: NZ_KI912532_1_1338042_1336603

7. rxn03935 (rxn03935_c0), EC 1.2.1.28
   H2O-c0 + NADP-c0 + m-Tolualdehyde-c0 ⇌ 2 H+-c0 + NADPH-c0 + m-toluate-c0  (cytosol)
   Genes: NZ_KI912532_1_1338042_1336603

8. 3-hydroxybenzaldehyde:NAD+ oxidoreductase (rxn07482_c0), EC 1.2.1.28
   H2O-c0 + NAD-c0 + 3-Hydroxybenzaldehyde ⇌ 2 H+-c0 + NADH-c0 + 3-Hydroxybenzoate  (cytosol)
   Genes: NZ_KI912532_1_1338042_1336603 or NZ_KI912532_1_1972421_1970919